Thiamine metabolism in Burkholderia cepacia GG4
Subsystem of AGORA2 Burkholderia cepacia GG4, a genome-scale metabolic model of Burkholderia cepacia GG4, version 2.01. It holds 13 reactions and 14 genes.

1. 4-amino-5-hydroxymethyl-2-methylpyrimidine synthetase (AHMMPS)
   5-amino-1-(5-phospho-D-ribosyl)imidazole + H2O → 4-Amino-5-hydroxymethyl-2-methylpyrimidine + glycolaldehyde + 0.5 O2 + phosphate  (cytosol)
   Genes: g.23290.CDS.2052
   MetaNetX MNXR80464

2. hydroxymethylpyrimidine kinase (ATP) (HMPK1), EC 2.7.1.49
   4-Amino-5-hydroxymethyl-2-methylpyrimidine + ATP → 4-Amino-2-methyl-5-phosphomethylpyrimidine + ADP + H+  (cytosol)
   Genes: 1009846.3.peg.1463 or 1009846.3.peg.2777
   MetaNetX MNXR2985

3. phosphomethylpyrimidine kinase (PMPK), EC 2.7.4.7
   4-Amino-2-methyl-5-phosphomethylpyrimidine + ATP → 2-Methyl-4-amino-5-hydroxymethylpyrimidine diphosphate + ADP  (cytosol)
   Genes: 1009846.3.1463_18.peg or 1009846.3.2777_18.peg
   MetaNetX MNXR69768

4. thiamine-phosphate diphosphorylase (TMPPP), EC 2.5.1.3
   2-Methyl-4-amino-5-hydroxymethylpyrimidine diphosphate + 4-Methyl-5-(2-phosphoethyl)-thiazole + H+ → Diphosphate + Thiamin monophosphate  (cytosol)
   Genes: 1009846.3.peg.3238
   MetaNetX MNXR55960

5. thiamine-phosphate kinase (TMPK), EC 2.7.4.16
   ATP + Thiamin monophosphate → ADP + Thiamine diphosphate  (cytosol)
   Genes: g.23290.CDS.3204

6. Thiamine-phosphate diphosphorylase (TMPPP_1)
   2-Methyl-4-amino-5-hydroxymethylpyrimidine diphosphate + 4-Methyl-5-[2-(phosphonooxy)ethyl]-1,3-thiazole-2-carboxylate + 2 H+ ⇌ CO2 + Diphosphate + Thiamin monophosphate  (cytosol)
   Genes: 1009846.3.3238_5.peg

7. 4-amino-2-methyl-5-phosphomethylpyrimidine synthetase (AMPMS2)
   5-amino-1-(5-phospho-D-ribosyl)imidazole + H2O + NAD+ → 4-Amino-2-methyl-5-phosphomethylpyrimidine + 2 Formate + 3 H+ + NADH  (cytosol)
   Genes: 1009846.3.peg.2368
   MetaNetX MNXR68362

8. 4-amino-2-methyl-5-phosphomethylpyrimidine synthetase (AMPMS3)
   5-amino-1-(5-phospho-D-ribosyl)imidazole + S-Adenosyl-L-methionine → 4-Amino-2-methyl-5-phosphomethylpyrimidine + carbon monoxide + 5-Deoxyadenosine + Formate + 2 H+ + L-methionine  (cytosol)
   Genes: 1009846.3.2368_16.peg

9. Glycine oxidase (GLYO), EC 1.4.3.19
   Glycine + O2 → Hydrogen peroxide + Iminoglycine  (cytosol)
   Genes: 1009846.3.3241.peg
   MetaNetX MNXR94114

10. Thiazole synthase (DXYTST)
   1-deoxy-D-xylulose 5-phosphate + Iminoglycine + Thiocarboxy-[ThiS protein] ⇌ 2-[(2R,5Z)-2-Carboxy-4-methylthiazol-5(2H)-ylidene]ethyl phosphate + 2 H2O + H+ + [ThiS protein]  (cytosol)
   Genes: 1009846.3.3239.peg

11. GLYO1 (GLYO1i)
   Glycine + H2O + O2 → glyoxylate + Hydrogen peroxide + Ammonium  (cytosol)
   Genes: g.23290.CDS.3502

12. thiazole phosphate synthesis (THZPSN)
   ATP + L-cysteine + 1-deoxy-D-xylulose 5-phosphate + L-tyrosine → 4-Hydroxy-benzyl alcohol + 4-Methyl-5-(2-phosphoethyl)-thiazole + L-alanine + AMP + CO2 + H2O + H+ + Diphosphate  (cytosol)
   Genes: 1009846.3.peg.3239
   MetaNetX MNXR69971

13. thiamine kinase (TMK), EC 2.7.1.89
   ATP + Thiamin → ADP + H+ + Thiamin monophosphate  (cytosol)

Genes: g.23290.CDS.2052, 1009846.3.peg.2368, 1009846.3.2368_16.peg, 1009846.3.3239.peg, 1009846.3.3241.peg, g.23290.CDS.3502, 1009846.3.peg.1463, 1009846.3.peg.2777, 1009846.3.1463_18.peg, 1009846.3.2777_18.peg, 1009846.3.peg.3239, g.23290.CDS.3204, 1009846.3.peg.3238, 1009846.3.3238_5.peg